One subsystem of Path2Models BMID000000142067, a genome-scale metabolic model of Thermococcus sp. CL1: 14 reactions and 17 genes.
The model assigns no subsystems; reactions are grouped by the KEGG pathway of their KEGG reaction, so a group may be only a fragment of its pathway. Arrows are two-way because the pipeline did not curate directions.

- H(+) + NADH(2-) + 3-phospho-hydroxypyruvate <-> 3-phospho-D-glycerate + NAD(+) in the intracellular. 3-Phospho-D-glycerate:NAD+ 2-oxidoreductase (EC 1.1.1.95), encoded by CL1_RS00590 [CL1_0118] or CL1_RS06530 [CL1_1261].
- 3-phospho-D-glycerate <-> 2-phospho-D-glycerate in the intracellular. 2-Phospho-D-glycerate 2,3-phosphomutase (EC 5.4.2.1, 5.4.2.4), encoded by CL1_RS01250 [CL1_0248].
- 2 H(+) + NADH(2-) + L-2-amino-3-oxobutanoate <-> L-threonine zwitterion + NAD(+) in the intracellular. L-threonine:NAD+ oxidoreductase (EC 1.1.1.103), encoded by tdh [CL1_0343].
- H(+) + NADH(2-) + L-aspartate 4-semialdehyde <-> L-homoserine zwitterion + NAD(+) in the intracellular. L-Homoserine:NAD+ oxidoreductase (EC 1.1.1.3), encoded by CL1_RS03425 [CL1_0659].
- H(+) + L-aspartate 4-semialdehyde + NADPH <-> L-homoserine zwitterion + NADP(+) in the intracellular. L-homoserine:NADP+ oxidoreductase (EC 1.1.1.3), encoded by CL1_RS03425 [CL1_0659].
- O-phosphonato-L-homoserine(2-) + H2O <-> L-threonine zwitterion + phosphate in the intracellular. O-phospho-L-homoserine phosphate-lyase (adding water;L-threonine-forming) (EC 4.2.3.1, 4.2.99.2), encoded by CL1_RS02775 [CL1_0537] or thrC [CL1_1302].
- H2O + sarcosine + dioxygen <-> hydrogen peroxide + glycine + formaldehyde in the intracellular. sarcosine:oxygen oxidoreductase (demethylating) (EC 1.5.3.1), encoded by CL1_RS07095 [CL1_1366] or CL1_RS07115 [CL1_1369] or CL1_RS07170 [CL1_1380] or CL1_RS07175 [CL1_1381].
- H2O + Electron-transferring flavoprotein + sarcosine <-> a reduced electron-transfer flavoprotein + glycine + formaldehyde in the intracellular. sarcosine:electron-transfer flavoprotein oxidoreductase (demethylating) (EC 1.5.8.3), encoded by CL1_RS07095 [CL1_1366] or CL1_RS07115 [CL1_1369] or CL1_RS07170 [CL1_1380] or CL1_RS07175 [CL1_1381].
- (6R)-5,10-methylenetetrahydrofolate + H2O + glycine <-> L-serine + (6S)-5,6,7,8-tetrahydrofolate in the intracellular. 5,10-Methylenetetrahydrofolate:glycine hydroxymethyltransferase (EC 2.1.2.1), encoded by glyA [CL1_1869] or gcvT [CL1_1227].
- H2O + O-phospho-L-serine <-> L-serine + phosphate in the intracellular. O-phospho-L-serine phosphohydrolase (EC 3.1.3.2, 3.1.3.26, 3.1.3.3, 3.1.3.8), encoded by CL1_RS07930 [CL1_1528].
- L-serine + glyoxylate <-> glycine + 3-hydroxypyruvate in the intracellular. L-Serine:glyoxylate aminotransferase (EC 2.6.1.45), encoded by glyA [CL1_1869].
- H(+) + CoA + L-2-amino-3-oxobutanoate <-> acetyl-CoA(4-) + glycine in the intracellular. Acetyl-CoA:glycine C-acetyltransferase (EC 2.3.1.29, 2.3.1.37), encoded by kbl [CL1_1311].
- CO(2) + S(8)-aminomethyldihydrolipoylprotein <-> glycine + lipoylprotein in the intracellular. glycine:lipoylprotein oxidoreductase (decarboxylating and acceptor-aminomethylating) (EC 1.4.4.2), encoded by gcvPA [CL1_0436] or gcvPB [CL1_0437].
- NH4(+) + dihydrolipoylprotein + (6R)-5,10-methylenetetrahydrofolate <-> (6S)-5,6,7,8-tetrahydrofolate + S(8)-aminomethyldihydrolipoylprotein in the intracellular. S-aminomethyldihydrolipoylprotein:(6S)-tetrahydrofolate aminomethyltransferase (ammonia-forming) (EC 2.1.2.10), encoded by gcvT [CL1_1227] or glyA [CL1_1869].

Genes: CL1_RS01250, CL1_RS00590, CL1_RS06530, CL1_RS07095, CL1_RS07115, CL1_RS07170, CL1_RS07175, CL1_RS07930, glyA, gcvT, CL1_RS02775, thrC, tdh, kbl, gcvPA, gcvPB, CL1_RS03425

Subsystem: Glycine, serine and threonine metabolism